One subsystem of EMBL GEMs Edwardsiella anguillarum ET080813, a genome-scale metabolic model of Edwardsiella anguillarum ET080813: 88 reactions and 103 genes.
The model file names no subsystems; reactions are grouped by the subsystem or pathway that their identifiers have in BiGG, VMH, KEGG or MetaCyc, so a group may be only a fragment of its pathway.

- H+ [extracellular space] + 2-Phosphoglycolate [extracellular space] <-> 2-Phosphoglycolate [cytosol] + H+ [cytosol]. 2 Phosphoglycolate transport inout via proton symport, no gene assigned.
- 4-Hydroxy-L-threonine [extracellular space] <-> 4-Hydroxy-L-threonine [periplasm]. 4-hydroxy-L-threonine transport, encoded by ompC or mak.
- Phosphoenolpyruvate [cytosol] + N-Acetyl-D-glucosamine [extracellular space] -> N-Acetyl-D-glucosamine 6-phosphate [cytosol] + Pyruvate [cytosol]. N-Acetyl-D-glucosamine transport via PEP:Pyr PTS, encoded by crr and ptsH and ptsI and ptsG.
- Adenosine [extracellular space] + H+ [extracellular space] -> Adenosine [cytosol] + H+ [cytosol]. Adenosine transport in via proton symport, encoded by WP_034162809.1 or ETEE_RS05350 or ETEE_RS14055.
- ATP [cytosol] + H2O [cytosol] + L-Arabinose [extracellular space] -> ADP [cytosol] + L-Arabinose [cytosol] + H+ [cytosol] + Phosphate [cytosol]. L-arabinose transport via ABC system (EC 3.6.3.17), encoded by araH and araG and WP_034165952.1.
- L-Arabinose [extracellular space] + H+ [extracellular space] <-> L-Arabinose [cytosol] + H+ [cytosol]. L-arabinose transport via proton symport, encoded by uidB or ETEE_RS03395 or ETEE_RS01370.
- ATP [cytosol] + H2O [cytosol] + L-Aspartate [extracellular space] -> ADP [cytosol] + L-Aspartate [cytosol] + H+ [cytosol] + Phosphate [cytosol]. L-aspartate transport via ABC system (EC 3.6.3.21), encoded by ETEE_RS03230 and gltK and ETEE_RS03220 and ETEE_RS03215.
- L-Aspartate [extracellular space] + H+ [extracellular space] <-> L-Aspartate [cytosol] + H+ [cytosol]. L aspartate reversible transport via proton symport, encoded by gltP.
- Cadmium [cytosol] + H+ [extracellular space] + Potassium [extracellular space] -> H+ [cytosol] + Potassium [cytosol] + Cadmium [extracellular space]. Cadminum transport out via antiport, no gene assigned.
- Phosphoenolpyruvate [periplasm] + Cellobiose [extracellular space] -> Pyruvate [periplasm] + 6pgg c [cytosol]. Cellobiose transport via PEP:Pyr PTS, no gene assigned.
- ATP [cytosol] + H2O [cytosol] + Choline sulfate [extracellular space] -> ADP [cytosol] + H+ [cytosol] + Phosphate [cytosol] + Choline sulfate [cytosol]. Choline sulfate transport in via ABC system, no gene assigned.
- Acetate [cytosol] + Citrate [extracellular space] -> Citrate [cytosol] + Acetate [extracellular space]. Citrate transport via acetate antiport, encoded by ETEE_RS15105.
- Cytosine [extracellular space] + H+ [extracellular space] -> Cytosine [cytosol] + H+ [cytosol]. Cytosine transport in via proton symport, encoded by ETEE_RS17315 or codB.
- ATP [cytosol] + H2O [cytosol] + Crotonobetaine [extracellular space] -> ADP [cytosol] + Crotonobetaine [cytosol] + H+ [cytosol] + Phosphate [cytosol]. Crotonobetaine transport in via ABC system, no gene assigned.
- Cytidine [extracellular space] + H+ [extracellular space] -> Cytidine [cytosol] + H+ [cytosol]. Cytidine transport in via proton symport, encoded by WP_034162809.1 or ETEE_RS05350 or ETEE_RS14055.
- D-Alanine [extracellular space] + H+ [extracellular space] <-> D-Alanine [cytosol] + H+ [cytosol]. D-alanine transport via proton symport, encoded by cycA or ETEE_RS05140.
- Dodecanoate (n-C12:0) [periplasm] + H+ [periplasm] -> Dodecanoate (n-C12:0) [cytosol] + H+ [cytosol]. Dodecanoate transport via proton symport, encoded by ETEE_RS14855.
- H+ [extracellular space] + D-Serine [extracellular space] <-> H+ [cytosol] + D-Serine [cytosol]. D-serine transport via proton symport, encoded by cycA.
- ATP [cytosol] + H2O [cytosol] + Fe2+ [extracellular space] -> ADP [cytosol] + Fe2+ [cytosol] + H+ [cytosol] + Phosphate [cytosol]. Iron (II) transport via ABC system, encoded by feoB.
- ATP [cytosol] + H2O [cytosol] + 2 Citrate [extracellular space] + Fe3+ [extracellular space] -> ADP [cytosol] + 2 Citrate [cytosol] + Fe3+ [cytosol] + H+ [cytosol] + Phosphate [cytosol]. Iron  III  dicitrate transport via ABC system, encoded by ETEE_RS18090.
- Phosphoenolpyruvate [cytosol] + D-Fructose [extracellular space] -> D-Fructose 1-phosphate [cytosol] + Pyruvate [cytosol]. D-fructose transport via PEP:Pyr PTS, encoded by ptsN or (npr and ptsP and ptsN) or (fruA and fruB and ptsH and ptsI).
- D-Galactonate [extracellular space] + H+ [extracellular space] <-> D-Galactonate [cytosol] + H+ [cytosol]. D-galactonate transport via proton symport, reversible, no gene assigned.
- D-Galactose [extracellular space] + H+ [extracellular space] -> D-Galactose [cytosol] + H+ [cytosol]. D galactose transport in via proton symport, encoded by ETEE_RS03395 or ETEE_RS05260.
- D-Galacturonate [extracellular space] + H+ [extracellular space] <-> D-Galacturonate [cytosol] + H+ [cytosol]. D-galacturonate transport via proton symport, reversible, encoded by ETEE_RS09950.
- Phosphoenolpyruvate [cytosol] + D-Glucosamine [extracellular space] -> D-Glucosamine 6-phosphate [cytosol] + Pyruvate [cytosol]. D-glucosamine transport via PEP:Pyr PTS, encoded by ETEE_RS16160 and ptsH and ptsI and manX and ETEE_RS16150.
- ATP [cytosol] + H2O [cytosol] + Gamma-butyrobetaine [extracellular space] -> ADP [cytosol] + Gamma-butyrobetaine [cytosol] + H+ [cytosol] + Phosphate [cytosol]. Gamma butyrobetaine transport in via ABC system, no gene assigned.
- D-Gluconate [extracellular space] + H+ [extracellular space] <-> D-Gluconate [cytosol] + H+ [cytosol]. D-gluconate transport via proton symport, reversible, encoded by gntP or dsdX.
- Phosphoenolpyruvate [cytosol] + D-Glucose [extracellular space] -> D-Glucose 6-phosphate [cytosol] + Pyruvate [cytosol]. D-glucose transport via PEP:Pyr PTS, encoded by (crr and ptsH and ptsI and ptsG) or (ETEE_RS16160 and ptsH and ptsI and manX and ETEE_RS16150).
- D-Glucuronate [extracellular space] + H+ [extracellular space] <-> D-Glucuronate [cytosol] + H+ [cytosol]. D-glucuronate transport via proton symport, reversible, encoded by ETEE_RS09950.
- ATP [cytosol] + H2O [cytosol] + L-Glutamine [extracellular space] -> ADP [cytosol] + L-Glutamine [cytosol] + H+ [cytosol] + Phosphate [cytosol]. L-glutamine transport via ABC system (EC 3.6.3.21), encoded by glnP and glnH and glnQ.
- ATP [cytosol] + H2O [cytosol] + L-Glutamate [extracellular space] -> ADP [cytosol] + L-Glutamate [cytosol] + H+ [cytosol] + Phosphate [cytosol]. L-glutamate transport via ABC system (EC 3.6.3.21), encoded by ETEE_RS03230 and gltK and ETEE_RS03220 and ETEE_RS03215.
- L-Glutamate [extracellular space] + H+ [extracellular space] <-> L-Glutamate [cytosol] + H+ [cytosol]. L glutamate transport via proton symport  reversible, encoded by ETEE_RS08890 or gltP.
- L-Glutamate [extracellular space] + Sodium [extracellular space] -> L-Glutamate [cytosol] + Sodium [cytosol]. Na+/glutamate symport, encoded by gltS or ETEE_RS16220.
- Glycerol 3-phosphate [extracellular space] + H+ [extracellular space] -> Glycerol 3-phosphate [cytosol] + H+ [cytosol]. Glycerol 3 phosphate transport in via proton symport, encoded by uhpC.
- Glycine betaine [extracellular space] + H+ [extracellular space] <-> Glycine betaine [cytosol] + H+ [cytosol]. Glycine betaine transport via proton symport, reversible, no gene assigned.
- ATP [cytosol] + H2O [cytosol] + Glycerol 3-phosphate [extracellular space] -> ADP [cytosol] + Glycerol 3-phosphate [cytosol] + H+ [cytosol] + Phosphate [cytosol]. Sn-Glycerol 3-phosphate transport via ABC system (EC 3.6.3.20), encoded by ETEE_RS06840 and ugpE and ugpA and ugpB.
- Phosphate [cytosol] + Glycerol 3-phosphate [extracellular space] -> Glycerol 3-phosphate [cytosol] + Phosphate [extracellular space]. Glycerol-3-phosphate : phosphate antiporter, encoded by glpT or ETEE_RS14805.
- H+ [extracellular space] + Hexadecanoate (n-C16:0) [extracellular space] -> H+ [cytosol] + Hexadecanoate (n-C16:0) [cytosol]. Hexadecanoate transport via proton symport, encoded by fadL.
- H+ [periplasm] + Hexadecanoate (n-C16:0) [periplasm] -> H+ [cytosol] + Hexadecanoate (n-C16:0) [cytosol]. Hexadecanoate transport via proton symport, encoded by fadL.
- Hg2+ [extracellular space] <-> Hg2+ [cytosol]. Mercury transport, no gene assigned.
- H+ [extracellular space] + L-Histidine [extracellular space] <-> H+ [cytosol] + L-Histidine [cytosol]. L histidine reversible transport via proton symport, encoded by ETEE_RS11060.
- H+ [extracellular space] + L-Isoleucine [extracellular space] <-> H+ [cytosol] + L-Isoleucine [cytosol]. L isoleucine reversible transport via proton symport, encoded by brnQ.
- H+ [extracellular space] + Inosine [extracellular space] -> H+ [cytosol] + Inosine [cytosol]. Inosine transport in via proton symport, encoded by ETEE_RS05350.
- H+ [extracellular space] + Myo-Inositol [extracellular space] <-> H+ [cytosol] + Myo-Inositol [cytosol]. Inositol transport in via proton symport, no gene assigned.
- ATP [cytosol] + H2O [cytosol] + Potassium [extracellular space] -> ADP [cytosol] + H+ [cytosol] + Potassium [cytosol] + Phosphate [cytosol]. Potassium ABC transporter (EC 3.6.3.12), encoded by kdpC and kdpB and kdpA.
- H+ [extracellular space] + L-Leucine [extracellular space] <-> H+ [cytosol] + L-Leucine [cytosol]. L leucine reversible transport via proton symport, encoded by brnQ.
- L-Leucine [periplasm] + Sodium [periplasm] <-> L-Leucine [cytosol] + Sodium [cytosol]. L-leucine transport in via sodium symport, encoded by brnQ.
- ATP [cytosol] + H2O [cytosol] + Maltose [extracellular space] -> ADP [cytosol] + H+ [cytosol] + Maltose [cytosol] + Phosphate [cytosol]. Maltose transport via ABC system (EC 3.6.3.19), encoded by malK and malE and malF and malG and WP_095666551.1.
- ATP [cytosol] + H2O [cytosol] + Maltohexaose [extracellular space] -> ADP [cytosol] + H+ [cytosol] + Maltohexaose [cytosol] + Phosphate [cytosol]. Maltohexaose transport via ABC system, encoded by malK and malE and malF and malG and WP_095666551.1.
- ATP [cytosol] + H2O [cytosol] + Maltotriose [extracellular space] -> ADP [cytosol] + H+ [cytosol] + Maltotriose [cytosol] + Phosphate [cytosol]. Maltotriose transport via ABC system (EC 3.6.3), encoded by malK and malE and malF and malG and WP_095666551.1.
- Phosphoenolpyruvate [cytosol] + D-Mannose [extracellular space] -> D-Mannose 6-phosphate [cytosol] + Pyruvate [cytosol]. D-mannose transport via PEP:Pyr PTS, encoded by (npr and ptsP and ptsN) or (ETEE_RS16160 and ptsH and ptsI and manX and ETEE_RS16150).
- ATP [cytosol] + H2O [cytosol] + L-Methionine [extracellular space] -> ADP [cytosol] + H+ [cytosol] + L-Methionine [cytosol] + Phosphate [cytosol]. L-methionine transport via ABC system, encoded by ETEE_RS10540 and metN and ETEE_RS10535.
- Phosphoenolpyruvate [cytosol] + D-Mannitol [extracellular space] -> D-Mannitol 1-phosphate [cytosol] + Pyruvate [cytosol]. Mannitol transport via PEP:Pyr PTS, encoded by ptsH and ptsI and ETEE_RS08020.
- Sodium [cytosol] + 2 H+ [extracellular space] -> 2 H+ [cytosol] + Sodium [extracellular space]. Sodium proton antiporter (H:NA is 2), encoded by nhaA or ETEE_RS16815.
- ATP [cytosol] + H2O [cytosol] + Nickel [extracellular space] -> ADP [cytosol] + H+ [cytosol] + Nickel [cytosol] + Phosphate [cytosol]. Nickel transport via ABC system (EC 3.6.3.24), encoded by ETEE_RS03330.
- H+ [extracellular space] + Octadecanoate (n-C18:0) [extracellular space] -> H+ [cytosol] + Octadecanoate (n-C18:0) [cytosol]. Octadecanoate transport via proton symport, encoded by fadL.
- H+ [periplasm] + Octadecanoate (n-C18:0) [periplasm] -> H+ [cytosol] + Octadecanoate (n-C18:0) [cytosol]. Octadecanoate transport via proton symport, encoded by mlaA.
- H+ [periplasm] + Octadecenoate (n-C18:1) [periplasm] -> H+ [cytosol] + Octadecenoate (n-C18:1) [cytosol]. Octadecenoate transport via proton symport, encoded by mlaA.
- H+ [extracellular space] + L-Phenylalanine [extracellular space] <-> H+ [cytosol] + L-Phenylalanine [cytosol]. L phenylalanine reversible transport via proton symport, encoded by ETEE_RS11060 or ETEE_RS15540.
- ATP [cytosol] + H2O [cytosol] + Phosphate [extracellular space] -> ADP [cytosol] + H+ [cytosol] + 2 Phosphate [cytosol]. Phosphate transport via ABC system (EC 3.6.3.27), encoded by pstB and pstS and pstA and pstC.
- ATP [cytosol] + H2O [cytosol] + Putrescine [extracellular space] -> ADP [cytosol] + H+ [cytosol] + Phosphate [cytosol] + Putrescine [cytosol]. Putrescine transport via ABC system (EC 3.6.3.31), encoded by potC and potD and potB and potA.
- Putrescine [cytosol] + Agmatine [periplasm] <-> Agmatine [cytosol] + Putrescine [periplasm]. Agmatine/putrescine antiporter (periplasm), encoded by ETEE_RS15540.
- H+ [extracellular space] + Raffinose [extracellular space] -> H+ [cytosol] + Raffinose [cytosol]. Raffinose transport in via proton symport, no gene assigned.
- ATP [cytosol] + H2O [cytosol] + D-Ribose [extracellular space] -> ADP [cytosol] + H+ [cytosol] + Phosphate [cytosol] + D-Ribose [cytosol]. D-ribose transport via ABC system (EC 3.6.3.17), encoded by rbsC and rbsD and rbsB and rbsA.
- H+ [extracellular space] + L-Serine [extracellular space] <-> H+ [cytosol] + L-Serine [cytosol]. L serine reversible transport via proton symport, encoded by ETEE_RS01070 or ETEE_RS14365 or tdcC.
- ATP [cytosol] + H2O [cytosol] + Spermidine [extracellular space] -> ADP [cytosol] + H+ [cytosol] + Phosphate [cytosol] + Spermidine [cytosol]. Spermidine transport via ABC system (EC 3.6.3.31), encoded by potC and potD and potB and potA.
- Sulfur [extracellular space] <-> Sulfur [cytosol]. Sulfur diffusion, spontaneous (no gene).
- H+ [cytosol] + Succinate [cytosol] -> H+ [extracellular space] + Succinate [extracellular space]. Succinate efflux via proton symport, encoded by dcuC.
- Phosphoenolpyruvate [cytosol] + Sucrose [extracellular space] -> Pyruvate [cytosol] + Sucrose 6-phosphate [cytosol]. Sucrose transport via PEP:Pyr PTS, no gene assigned.
- ATP [cytosol] + H2O [cytosol] + Sulfate [extracellular space] -> ADP [cytosol] + H+ [cytosol] + Phosphate [cytosol] + Sulfate [cytosol]. Sulfate transport via ABC system (EC 3.6.3.25), encoded by ETEE_RS15990.
- ATP [cytosol] + H2O [cytosol] + Thiamin [extracellular space] -> ADP [cytosol] + H+ [cytosol] + Phosphate [cytosol] + Thiamin [cytosol]. Thiamine transport via ABC system, encoded by thiQ and thiP and thiB.
- H+ [extracellular space] + Thymidine [extracellular space] -> H+ [cytosol] + Thymidine [cytosol]. Thymidine transport in via proton symport, encoded by WP_034162809.1 or ETEE_RS05350 or ETEE_RS14055.
- H+ [extracellular space] + L-Threonine [extracellular space] <-> H+ [cytosol] + L-Threonine [cytosol]. L threonine reversible transport via proton symport, encoded by tdcC.
- H+ [extracellular space] + L-Tryptophan [extracellular space] <-> H+ [cytosol] + L-Tryptophan [cytosol]. L tryptophan reversible transport via proton symport, encoded by ETEE_RS11060 or tnaB.
- ATP [cytosol] + H2O [cytosol] + Thiosulfate [extracellular space] -> ADP [cytosol] + H+ [cytosol] + Phosphate [cytosol] + Thiosulfate [cytosol]. Thiosulfate transport via ABC system (EC 3.6.3.25), encoded by ETEE_RS15990.
- H+ [extracellular space] + Tetradecanoate (n-C14:0) [extracellular space] -> H+ [cytosol] + Tetradecanoate (n-C14:0) [cytosol]. Tetradecanoate transport via proton symport, encoded by fadL.
- H+ [periplasm] + Tetradecanoate (n-C14:0) [periplasm] -> H+ [cytosol] + Tetradecanoate (n-C14:0) [cytosol]. Tetradecanoate transport via proton symport, encoded by ETEE_RS14855.
- H+ [extracellular space] + L-Tyrosine [extracellular space] <-> H+ [cytosol] + L-Tyrosine [cytosol]. L tyrosine reversible transport via proton symport, encoded by tyrP or ETEE_RS11060 or ETEE_RS15540.
- H+ [extracellular space] + Uracil [extracellular space] -> H+ [cytosol] + Uracil [cytosol]. Uracil transport in via proton symport, encoded by uraA.
- H+ [extracellular space] + Urate [extracellular space] <-> H+ [cytosol] + Urate [cytosol]. Urate permease, encoded by ETEE_RS00660.
- H+ [extracellular space] + L-Valine [extracellular space] <-> H+ [cytosol] + L-Valine [cytosol]. L valine reversible transport via proton symport, encoded by brnQ.
- H+ [extracellular space] + Xanthine [extracellular space] -> H+ [cytosol] + Xanthine [cytosol]. Xanthine transport in via proton symport, encoded by ETEE_RS00660 or ETEE_RS08090.
- ATP [cytosol] + H2O [cytosol] + D-Xylose [extracellular space] -> ADP [cytosol] + H+ [cytosol] + Phosphate [cytosol] + D-Xylose [cytosol]. D-xylose transport via ABC system, encoded by ETEE_RS07030 and ETEE_RS05475 and WP_034164761.1.
- H+ [extracellular space] + D-Xylose [extracellular space] -> H+ [cytosol] + D-Xylose [cytosol]. D-xylose transport in via proton symport, encoded by ETEE_RS03395.
- Formate [extracellular space] + H+ [extracellular space] -> Formate [cytosol] + H+ [cytosol]. Formate transport in via proton symport, encoded by focA.
- Formate [cytosol] -> Formate [extracellular space]. Formate transport via diffusion, encoded by focA.
- H+ [extracellular space] + Nitrite [extracellular space] <-> H+ [cytosol] + Nitrite [cytosol]. Nitrite transport in via proton symport, reversible, encoded by ETEE_RS09085.
- Nitrite [cytosol] + Nitrate [extracellular space] -> Nitrate [cytosol] + Nitrite [extracellular space]. Nitrate transport in via nitrite antiport, encoded by ETEE_RS09085.

Genes: ompC, mak, crr, ptsH, ptsI, ptsG, WP_034162809.1, ETEE_RS05350, ETEE_RS14055, ETEE_RS15540, araH, araG, WP_034165952.1, uidB, ETEE_RS03395, ETEE_RS01370, ETEE_RS03230, gltK, ETEE_RS03220, ETEE_RS03215, gltP, ETEE_RS15105, ETEE_RS17315, codB, cycA, ETEE_RS05140, ETEE_RS14855, feoB, ETEE_RS18090, focA, ptsN, npr, ptsP, fruA, fruB, ETEE_RS05260, ETEE_RS09950, ETEE_RS16160, manX, ETEE_RS16150, gntP, dsdX, glnP, glnH, glnQ, ETEE_RS08890, gltS, ETEE_RS16220, uhpC, ETEE_RS06840, ugpE, ugpA, ugpB, glpT, ETEE_RS14805, fadL, ETEE_RS11060, brnQ, kdpC, kdpB, kdpA, malK, malE, malF, malG, WP_095666551.1, ETEE_RS10540, metN, ETEE_RS10535, ETEE_RS08020, nhaA, ETEE_RS16815, ETEE_RS03330, ETEE_RS09085, mlaA, pstB, pstS, pstA, pstC, potC, potD, potB, potA, rbsC, rbsD, rbsB, rbsA, ETEE_RS01070, ETEE_RS14365, tdcC, dcuC, ETEE_RS15990, thiQ, thiP, thiB, tnaB, tyrP, uraA, ETEE_RS00660, ETEE_RS08090, ETEE_RS07030, ETEE_RS05475, WP_034164761.1

Subsystem: Transport